One subsystem of Path2Models BMID000000141146, a genome-scale metabolic model of Mycoplasma fermentans (strain JER): 11 reactions and 9 genes.
The model assigns no subsystems; reactions are grouped by the KEGG pathway of their KEGG reaction, so a group may be only a fragment of its pathway. Arrows are two-way because the pipeline did not curate directions.

1. D-4-Hydroxy-2-oxoglutarate glyoxylate-lyase, EC 4.1.1.3, 4.1.2.14, 4.1.3.16
   pyruvate + glyoxylate <=> D-4-hydroxy-2-oxoglutarate  (intracellular)
   Genes: MFE_04760

2. 4-Guanidinobutanamide amidohydrolase, EC 3.5.1.4
   H2O + 4-guanidiniumylbutanamide(1+) <=> 4-guanidinobutanoic acid zwitterion + NH4(+)  (intracellular)
   Genes: MetaCyc_GI6C_314_MONOMER

3. ATP:carbamate phosphotransferase, EC 2.7.2.2
   2 H(+) + carbamoyl phosphate(2-) + ADP <=> CO(2) + NH4(+) + ATP  (intracellular)
   Genes: MFE_04140 or MetaCyc_GI6C_410_MONOMER

4. Carbon-dioxide:ammonia ligase (ADP-forming,carbamate-phosphorylating), EC 6.3.4.16
   3 H(+) + carbamoyl phosphate(2-) + 2 ADP + phosphate <=> CO(2) + NH4(+) + H2O + 2 ATP  (intracellular)
   Genes: MFE_04140

5. L-Arginine iminohydrolase, EC 3.5.3.15, 3.5.3.6
   H2O + L-argininium(1+) <=> NH4(+) + L-citrulline zwitterion  (intracellular)
   Genes: MFE_04160 or MetaCyc_GI6C_412_MONOMER

6. Carbamoyl-phosphate:L-ornithine carbamoyltransferase, EC 2.1.3.3
   H(+) + L-citrulline zwitterion + phosphate <=> L-ornithinium(1+) + carbamoyl phosphate(2-)  (intracellular)
   Genes: MFE_04150 or MetaCyc_GI6C_411_MONOMER

7. L-Arginine,NADPH:oxygen oxidoreductase (nitric-oxide-forming), EC 1.14.13.165, 1.14.13.39
   4 H2O + 2 L-citrulline zwitterion + 2 nitric oxide + 3 NADP(+) <=> H(+) + 4 dioxygen + 3 NADPH + 2 L-argininium(1+)  (intracellular)
   Genes: MFE_04160

8. 2-(Nomega-L-arginino)succinate arginine-lyase (fumarate-forming), EC 4.3.2.1
   L-argininium(1+) + fumarate(2-) <=> (N(omega)-L-arginino)succinate(1-)  (intracellular)

9. L-Citrulline:L-aspartate ligase (AMP-forming), EC 6.3.4.5
   H(+) + diphosphate(3-) + AMP + (N(omega)-L-arginino)succinate(1-) <=> L-citrulline zwitterion + ATP + L-aspartate(1-)  (intracellular)

10. L-Glutamine amidohydrolase, EC 1.4.1.13, 1.4.7.1, 3.5.1.2, 3.5.1.38, 4.3.3.6, 6.3.5.4, 6.3.5.5
   H2O + L-glutamine zwitterion <=> NH4(+) + L-glutamate  (intracellular)

11. R00135, EC 3.4.11.5
   H2O + a peptide <=> L-proline + a peptide  (intracellular)
   Genes: MFE_06780

Subsystem: Arginine and proline metabolism